# Cardiolipin Biosynthesis CL(a-13:0/15:0/i-21:0/i-21:0) (SMP0311422)

Organism: Mus musculus
Category: Metabolite Pathway / Metabolic

## Summary
Cardiolipin (CL) is an important component of the inner mitochondrial membrane where it constitutes about 20% of the total lipid composition. It is essential for the optimal function of numerous enzymes that are involved in mitochondrial energy metabolism (Wikipedia). Cardiolipin biosynthesis occurs mainly in the mitochondria, but there also exists an alternative synthesis route for CDP-diacylglycerol that takes place in the endoplasmic reticulum. This second route may supplement this pathway. All membrane-localized enzymes are coloured dark green in the image. First, dihydroxyacetone phosphate (or glycerone phosphate) from glycolysis is used by the cytosolic enzyme glycerol-3-phosphate dehydrogenase [NAD(+)] to synthesize sn-glycerol 3-phosphate. Second, the mitochondrial outer membrane enzyme glycerol-3-phosphate acyltransferase esterifies an acyl-group to the sn-1 position of sn-glycerol 3-phosphate to form 1-acyl-sn-glycerol 3-phosphate (lysophosphatidic acid or LPA). Third, the enzyme 1-acyl-sn-glycerol-3-phosphate acyltransferase converts LPA into phosphatidic acid (PA or 1,2-diacyl-sn-glycerol 3-phosphate) by esterifying an acyl-group to the sn-2 position of the glycerol backbone. PA is then transferred to the inner mitochondrial membrane to continue cardiolipin synthesis. Fourth, magnesium-dependent phosphatidate cytidylyltransferase catalyzes the conversion of PA into CDP-diacylglycerol. Fifth, CDP-diacylglycerol--glycerol-3-phosphate 3-phosphatidyltransferase synthesizes phosphatidylglycerophosphate (PGP). Sixth, phosphatidylglycerophosphatase and protein-tyrosine phosphatase dephosphorylates PGP to form phosphatidylglycerol (PG). Last, cardiolipin synthase catalyzes the synthesis of cardiolipin by transferring a phosphatidyl group from a second CDP-diacylglycerol to PG. It requires a divalent metal cation cofactor.

## Reactions among these elements
1. Dihydroxyacetone phosphate + NADH => Glycerol 3-phosphate + NAD; catalyst: Glycerol-3-phosphate dehydrogenase [NAD(+)], cytoplasmic (Gpd1)
2. Anteisotridecanoyl-CoA + Glycerol 3-phosphate => Coenzyme A + LysoPA(a-13:0/0:0); catalyst: Glycerol-3-phosphate acyltransferase

## Proteins
Glycerol-3-phosphate dehydrogenase [NAD(+)], cytoplasmic (Gpd1, P13707); Glycerol-3-phosphate dehydrogenase [NAD(+)], cytoplasmic (Gpd1, Q5DTS5); 1-Acyl-sn-glycerol-3-phosphate acyltransferase epsilon (Agpat5, Q9D1E8); 1-acyl-sn-glycerol-3-phosphate acyltransferase epsilon (Agpat5, Q8CGN6); Phosphatidate cytidylyltransferase 2 (Cds2, Q99L43); Phosphatidate cytidylyltransferase 2 (Cds2, Q6NSU1); CDP-diacylglycerol--glycerol-3-phosphate 3-phosphatidyltransferase, mitochondrial (Pgs1, Q8BHF7); CDP-diacylglycerol--glycerol-3-phosphate 3-phosphatidyltransferase, mitochondrial (Pgs1, Q8R4R7); Phosphatidylglycerophosphatase and protein-tyrosine phosphatase 1 (Ptpmt1, Q66GT5); Phosphatidylglycerophosphatase and protein-tyrosine phosphatase 1 (Ptpmt1, Q9D622); Glycerol-3-phosphate acyltransferase; Cardiolipin synthase

## Genes in the diagram
Gpam, Crls1

## Metabolites
Anteisotridecanoyl-CoA; CDP-DG(i-21:0/i-21:0); Coenzyme A; Cytidine monophosphate; Cytidine triphosphate; Dihydroxyacetone phosphate; Glycerol 3-phosphate; Hydrogen Ion; LysoPA(a-13:0/0:0); NAD; NADH; Pentadecanoyl-CoA; PG(16:0/16:0); Phosphate; Pyrophosphate; Water

## References
PMID 3027100, PMID 3755721, PMID 3015943, PMID 1721057, PMID 16682971, PMID 16141072